665950.0 (lanl/friendlyNets): Valine, leucine and isoleucine degradation
Organism: Lachnospiraceae bacterium 3_1_46FAA
4 reactions and 2 genes.
The model file names no subsystems; reactions are grouped by the subsystem or pathway that their identifiers have in BiGG, VMH, KEGG or MetaCyc, so a group may be only a fragment of its pathway.

reaction | equation | compartment | EC | gene rule | PMID
Propanoyl-CoA:carbon-dioxide ligase (ADP-forming) | Propionyl-CoA + ATP + H2CO3 → D-methylmalonyl-CoA + ADP + Phosphate + H+ | cytosol | 6.4.1.3 | EGG84577.1 | -
L-Isoleucine:2-oxoglutarate aminotransferase | L-Isoleucine + 2-Oxoglutarate ⇌ 3MOP + L-Glutamate | cytosol | 2.6.1.42 | EGG87660.1 | -
L-Valine:2-oxoglutarate aminotransferase | L-Valine + 2-Oxoglutarate ⇌ L-Glutamate + 3-Methyl-2-oxobutanoate | cytosol | 2.6.1.42, 2.6.1.6 | EGG87660.1 | -
L-Leucine:2-oxoglutarate aminotransferase | 2-Oxoglutarate + L-Leucine ⇌ 4MOP + L-Glutamate | cytosol | 2.6.1.42, 2.6.1.6, 2.6.1.67 | EGG87660.1 | -